One subsystem of 1437008.3 (emmamglass/PATHGENN), a genome-scale metabolic model of Streptococcus pyogenes STAB1102: 17 reactions and 20 genes.
The model file names no subsystems; reactions are grouped by the subsystem or pathway that their identifiers have in BiGG, VMH, KEGG or MetaCyc, so a group may be only a fragment of its pathway.
Gene identifiers with a prefix, such as spy:SPy_1151, appear to be sequence matches in KEGG and can belong to other species.

reaction | equation | compartment | EC | gene rule | PMID
3-Mercaptolactate:NAD+ oxidoreductase | 3-Mercaptolactate + NAD <-> Mercaptopyruvate + NADH + H+ | cytosol | 1.1.1.27 | spy:SPy_1151 | -
3-Mercaptopyruvate:cyanide sulfurtransferase | Sulfite + Mercaptopyruvate <-> Pyruvate + H2S2O3 | cytosol | 2.8.1.2 | frx:F7310_00590 | -
L-Cystine L-Cysteine-Lyase (Deaminating) | L-Cystine + H2O <-> Thiocysteine + NH3 + Pyruvate | cytosol | 4.4.1.1, 4.4.1.8 | spi:MGAS10750_Spy0152 or fia:NA23_01565 | -
Beta-cystathionase | (2R)-2-azaniumyl-4-{[(2R)-2-azaniumyl-2-carboxylatoethyl]sulfanyl}butanoate + H2O -> NH3 + Pyruvate + Homocysteine | cytosol | 4.4.1.8 | spi:MGAS10750_Spy0152 or fia:NA23_01565 | -
5-Methyltetrahydrofolate:L-homocysteine S-methyltransferase | 5-Methyltetrahydrofolate + Homocysteine <-> L-Methionine + Tetrahydrofolate | cytosol | 2.1.1.13 | daa:AKL17_2636 | -
Methionine Adenosyltransferase | H2O + ATP + L-Methionine -> Phosphate + PPi + S-Adenosyl-L-methionine + H+ | cytosol | 2.5.1.6 | spm:spyM18_1372 or spy:SPy_0538 | -
DNA (cytosine-5-)-methyltransferase | DNA cytosine + S-Adenosyl-L-methionine <-> DNA 5-methylcytosine + S-Adenosyl-homocysteine + H+ | cytosol | 2.1.1.37 | ank:AnaeK_3948 or rch:RUM_11950 or blau:DQQ01_14690 | -
S-Adenosyl-L-homocysteine homocysteinylribohydrolase | H2O + S-Adenosyl-homocysteine <-> S-Ribosylhomocysteine + Adenine | cytosol | 3.2.2.9 | spyh:L897_01955 | -
5'-methylthioadenosine nucleosidase | 5-Methylthioadenosine + H2O <-> 5-Methylthio-D-ribose + Adenine | cytosol | 3.2.2.16, 3.2.2.9 | spyh:L897_01955 | -
S-(5-deoxy-D-ribos-5-yl)-L-homocysteine homocysteine-lyase[(4S)-4,5-dihydroxypentan-2,3-dione-forming] | S-Ribosylhomocysteine -> N-(3-Oxododecanoyl)homoserine lactone + Homocysteine | cytosol | 4.4.1.21 | spy:SPy_1642 | -
2-keto-4-methylthiobutyrate transamination | 4-methylthio 2-oxobutyrate + L-Glutamate <-> 2-Oxoglutarate + L-Methionine | cytosol | 2.6.1.5, 2.6.1.57 | mdv:C5Q96_00430 | -
L-methionine:oxidized-thioredoxin S-oxidoreductase | H2O + L-Methionine + trdox <-> L-Methionine S-oxide + trdrd | cytosol | 1.8.4.13, 1.8.4.14 | spf:SpyM50747 | -
L-Serine hydro-lyase (deaminating) | L-Serine <-> Dehydroalanine + H2O | cytosol | 4.3.1.17 | spm:spyM18_2224 or spm:spyM18_2225 | -
Serine Acetyltransferase | Acetyl-CoA + L-Serine <-> CoA + O-Acetyl-L-serine | cytosol | 2.3.1.30 | soz:Spy49_1606c or mpl:Mpal_1220 | -
Cysteine Synthase | H2S + O-Acetyl-L-serine -> Acetate + L-Cysteine | cytosol | 2.5.1.47, 2.5.1.65 | spy:SPy_1618 | -
L-Cysteine Hydrogen-Sulfide-Lyase (Deaminating; Pyruvate-Forming) | H2O + L-Cysteine -> NH3 + Pyruvate + H+ + H2S | cytosol | 4.1.99.1, 4.4.1.1, 4.4.1.28 | spi:MGAS10750_Spy0152 or fia:NA23_01565 | -
O-Acetyl-L-Homoserine:Hydrogen Sulfide S-(3-Amino-3-Carboxypropyl)Transferase | O-Acetyl-L-homoserine + H2S -> Homocysteine + Acetate | cytosol | 2.5.1.49, 4.2.99.10 | mbry:B1812_01580 | -

Subsystem: Cysteine and methionine metabolism